TCA Cycle (SMP0512102)

Organism: Enterobacter cloacae subsp. cloacae ATCC 13047
Category: Metabolite Pathway / Metabolic
Propagated by homology from SMP0000802

Summary
The citric acid cycle (also named tricarboxylic acid (TCA) cycle or the Krebs cycle), is a collection of 9 enzyme-catalyzed chemical reactions that occur in all living cells undergoing aerobic respiration. The citric acid cycle itself was officially identified in 1937 by Hans Adolf Krebs, who received the Nobel Prize for this discovery in 1953. In eukaryotes, the citric acid cycle occurs in the mitochondria. In prokaryotes, the TCA cycle occurs in the cytoplasm. The TCA cycle starts with acetyl-CoA, which is the “fuel†for the entire cycle. This important molecule comes from the breakdown of glycogen (a stored form of glucose), fats, and many amino acids. At beginning, acetyl-CoA first transfers its 2-carbon acetyl group to the 4-carbon acceptor compound called oxaloacetate to form the 6-carbon compound (citrate) for which the cycle is named. The resulting citrate will have numbers of chemical transformations, whereby it loses one carboxyl group (leading to the 5-carbon compound called alpha-ketoglutarate) and then a second carboxyl group (leading to the 4-carbon compound called succinate). Succinate molecule is further oxidized to fumarate, then malate and finally oxaloacetate. The regeneration of the 4-carbon oxaloacetate, allows the TCA cycle to continue. Oxidation step generates energy that is transferring energy-rich electrons for NAD+ to form NADH in TCA cycle. Each acetyl group will generate 3 NADH in TCA cycle.